2-Oxocarboxylic acid metabolism - Toxoplasma gondii
KEGG pathway tgo01210
Organism: Toxoplasma gondii (Eukaryotes > Protists > Alveolates > Apicomplexans)
Derived from the reference map by orthology, which does not show that the pathway is active here.
Class: Pathway map

Citrate cycle, first carbon oxidation, oxaloacetate => 2-oxoglutarate (module M00010, complete in this genome):
1) Oxaloacetate + Acetyl-CoA => Citrate. Citrate + CoA <=> Acetyl-CoA + H2O + Oxaloacetate (R00351, EC 2.3.3.1, 2.3.3.5). Catalysed by citrate synthase: TGME49_203110 (7894007), TGME49_268890 (7894999), TGME49_263130 (7899051).
2) Citrate => Isocitrate. Citrate <=> cis-Aconitate + H2O (R01325, EC 4.2.1.3). Catalysed by aconitate hydratase: TGME49_226730 (7895431). Then: Isocitrate <=> cis-Aconitate + H2O (R01900, EC 4.2.1.3). Catalysed by aconitate hydratase: TGME49_226730. Alternatively: Citrate <=> Isocitrate (R01324, EC 4.2.1.3). Catalysed by aconitate hydratase: TGME49_226730.
3) Isocitrate => 2-Oxoglutarate. Isocitrate + NADP+ <=> Oxalosuccinate + NADPH + H+ (R01899, EC 1.1.1.42). Catalysed by isocitrate dehydrogenase: TGME49_266760 (7893787), TGME49_313140 (7896027). Then: Oxalosuccinate <=> 2-Oxoglutarate + CO2 (R00268, EC 1.1.1.42). Catalysed by isocitrate dehydrogenase: TGME49_266760, TGME49_313140. Alternatively: Isocitrate + NADP+ <=> 2-Oxoglutarate + CO2 + NADPH + H+ (R00267, EC 1.1.1.42). Catalysed by isocitrate dehydrogenase: TGME49_266760, TGME49_313140.

Further reactions:
3-Methyl-2-oxobutanoic acid <=> L-Valine. L-Valine + 2-Oxoglutarate <=> 3-Methyl-2-oxobutanoic acid + L-Glutamate (R01214, EC 2.6.1.42). Catalysed by branched-chain amino acid aminotransferase: TGME49_297850 (7901469).
(S)-3-Methyl-2-oxopentanoic acid <=> L-Isoleucine. L-Isoleucine + 2-Oxoglutarate <=> (S)-3-Methyl-2-oxopentanoic acid + L-Glutamate (R02199, EC 2.6.1.42). Catalysed by branched-chain amino acid aminotransferase: TGME49_297850.
L-Aspartate => 4-Phospho-L-aspartate. ATP + L-Aspartate <=> ADP + 4-Phospho-L-aspartate (R00480, EC 2.7.2.4). Catalysed by aspartate kinase: TGME49_227090 (7895396).
4-Phospho-L-aspartate => L-Aspartate 4-semialdehyde. L-Aspartate 4-semialdehyde + Orthophosphate + NADP+ <=> 4-Phospho-L-aspartate + NADPH + H+ (R02291, EC 1.2.1.11). Catalysed by aspartate-semialdehyde dehydrogenase: TGME49_205420 (7893987).
2-Oxoglutarate <=> L-Glutamate. L-Alanine + 2-Oxoglutarate <=> Pyruvate + L-Glutamate (R00258, EC 2.6.1.2). Catalysed by alanine transaminase: TGME49_264030 (7894795).
Links 2-Oxoglutarate + L-Phenylalanine and L-Glutamate + Phenylpyruvate. L-Phenylalanine + 2-Oxoglutarate <=> Phenylpyruvate + L-Glutamate (R00694, EC 2.6.1.1). Catalysed by aspartate aminotransferase, cytoplasmic: TGME49_248600 (7895974).
Links 2-Oxoglutarate + L-Tyrosine and L-Glutamate + 3-(4-Hydroxyphenyl)pyruvate. L-Tyrosine + 2-Oxoglutarate <=> 3-(4-Hydroxyphenyl)pyruvate + L-Glutamate (R00734, EC 2.6.1.1). Catalysed by aspartate aminotransferase, cytoplasmic: TGME49_248600.
2-Oxoglutarate => Succinyl-CoA. 2-Oxoglutarate + CoA + NAD+ <=> Succinyl-CoA + CO2 + NADH + H+ (R08549, EC 1.2.1.105). Catalysed by 2-oxoglutarate dehydrogenase E1 component: TGME49_244200 (7898329); dihydrolipoyl dehydrogenase: PDHE3II (7894161), PDHE3I (7901321); 2-oxoglutarate dehydrogenase E2 component (dihydrolipoamide succinyltransferase): TGME49_219550 (7896802).
2-Oxoadipate => Glutaryl-CoA. 2-Oxoadipate + CoA + NAD+ <=> Glutaryl-CoA + CO2 + NADH + H+ (R01933, EC 1.2.1.-). Catalysed by dihydrolipoyl dehydrogenase: PDHE3II, PDHE3I; 2-oxoglutarate dehydrogenase E2 component (dihydrolipoamide succinyltransferase): TGME49_219550.
Pyruvate => Acetyl-CoA. Pyruvate + CoA + NAD+ <=> Acetyl-CoA + CO2 + NADH + H+ (R00209, EC 1.2.1.104). Catalysed by pyruvate dehydrogenase E1 component subunit alpha: PDHE1A (7893980); pyruvate dehydrogenase E1 component subunit beta: PDHE1B (7895049); dihydrolipoyl dehydrogenase: PDHE3II, PDHE3I; pyruvate dehydrogenase E2 component (dihydrolipoyllysine-residue acetyltransferase): PDHE2 (7894015).
3-Methyl-2-oxobutanoic acid => 2-Methylpropanoyl-CoA. 3-Methyl-2-oxobutanoic acid + CoA + NAD+ <=> 2-Methylpropanoyl-CoA + CO2 + NADH + H+ (R01210, EC 1.2.1.25). Catalysed by 2-oxoisovalerate dehydrogenase E1 component subunit alpha: TGME49_239490 (7894712), TGME49_292100 (7896490); 2-oxoisovalerate dehydrogenase E1 component subunit beta: TGME49_314400 (7896018); dihydrolipoyl dehydrogenase: PDHE3II, PDHE3I; 2-oxoisovalerate dehydrogenase E2 component (dihydrolipoyl transacylase): TGME49_319920 (7900804).
2-Oxobutanoate <=> (S)-2-Aminobutanoate. (S)-2-Aminobutanoate + 2-Oxoglutarate <=> 2-Oxobutanoate + L-Glutamate (R10991, EC 2.6.1.42). Catalysed by branched-chain amino acid aminotransferase: TGME49_297850.
(S)-3-Methyl-2-oxopentanoic acid => (S)-2-Methylbutanoyl-CoA. (S)-3-Methyl-2-oxopentanoic acid + CoA + NAD+ <=> (S)-2-Methylbutanoyl-CoA + CO2 + NADH + H+ (R03171, EC 1.2.1.25). Catalysed by 2-oxoisovalerate dehydrogenase E1 component subunit alpha: TGME49_239490, TGME49_292100; 2-oxoisovalerate dehydrogenase E1 component subunit beta: TGME49_314400; dihydrolipoyl dehydrogenase: PDHE3II, PDHE3I; 2-oxoisovalerate dehydrogenase E2 component (dihydrolipoyl transacylase): TGME49_319920.
Oxaloacetate <=> L-Aspartate. L-Aspartate + 2-Oxoglutarate <=> Oxaloacetate + L-Glutamate (R00355, EC 2.6.1.1). Catalysed by aspartate aminotransferase, cytoplasmic: TGME49_248600.
4-Methyl-2-oxopentanoate <=> L-Leucine. L-Leucine + 2-Oxoglutarate <=> 4-Methyl-2-oxopentanoate + L-Glutamate (R01090, EC 2.6.1.42). Catalysed by branched-chain amino acid aminotransferase: TGME49_297850.
4-Methyl-2-oxopentanoate => 3-Methylbutanoyl-CoA. 4-Methyl-2-oxopentanoate + CoA + NAD+ <=> 3-Methylbutanoyl-CoA + CO2 + NADH + H+ (R01651, EC 1.2.1.25). Catalysed by 2-oxoisovalerate dehydrogenase E1 component subunit alpha: TGME49_239490, TGME49_292100; 2-oxoisovalerate dehydrogenase E1 component subunit beta: TGME49_314400; dihydrolipoyl dehydrogenase: PDHE3II, PDHE3I; 2-oxoisovalerate dehydrogenase E2 component (dihydrolipoyl transacylase): TGME49_319920.
Links 2-Oxo-5-methylthiopentanoic acid and Homomethionine. 2-Oxo-5-methylthiopentanoic acid + L-Amino acid <=> Homomethionine + 2-Oxo acid (R08622, EC 2.6.1.-). Catalysed by branched-chain amino acid aminotransferase: TGME49_297850.
Links 2-Oxo-6-methylthiohexanoic acid and Dihomomethionine. 2-Oxo-6-methylthiohexanoic acid + L-Amino acid <=> Dihomomethionine + 2-Oxo acid (R08626, EC 2.6.1.-). Catalysed by branched-chain amino acid aminotransferase: TGME49_297850.

Modules complete in this genome:
Citrate cycle, first carbon oxidation, oxaloacetate => 2-oxoglutarate (M00010)
Pyruvate oxidation, pyruvate => acetyl-CoA (M00307)
